Transport reactions in Homo sapiens (part 20 of 21)
Subsystem of blankName (saracardoso/Metabolic_Models), a genome-scale metabolic model of Homo sapiens. It holds 4034 reactions and 586 genes.

- 15(S)-HEPE [extracellular] -> 15(S)-HEPE [cytosol]. Transport of 15(S)-HEPE, Diffusion, no gene assigned. PMID 17494091, 17164132, 8593700. Closed in the default model.
- 14,15-DiHETE [cytosol] + ATP [cytosol] + H2O [cytosol] -> ADP [cytosol] + H+ [cytosol] + Pi [cytosol] + 14,15-DiHETE [extracellular]. Transport of 14, 15-DIHETE, Active Transport, no gene assigned. PMID 24653705, 9831619, 5555776, 23104810.
- 14,15-DiHETE [extracellular] -> 14,15-DiHETE [cytosol]. Transport of 14, 15-DIHETE, Diffusion, no gene assigned. PMID 17494091, 17164132, 8593700. Closed in the default model.
- chloride [extracellular] + malonate [cytosol] -> chloride [cytosol] + malonate [extracellular]. Malonate Transport, Antiport with Chloride, no gene assigned. PMID 3627105. Closed in the default model.
- chloride [extracellular] + 2 Na+ [extracellular] + L-cysteate [extracellular] -> chloride [cytosol] + L-cysteate [cytosol] + 2 Na+ [cytosol]. Transport of L-Cysteate, Taurine Transport System, no gene assigned. PMID 4716833. Closed in the default model.
- L-cysteate [cytosol] -> L-cysteate [mitochondria]. Transport of L-Cysteate, Diffusion, no gene assigned. Closed in the default model.
- P-Cresol Sulfate [cytosol] -> P-Cresol Sulfate [extracellular]. Secretion of P-Cresol Sulfate, no gene assigned. PMID 21343587. Closed in the default model.
- P-Cresol Sulfate [extracellular] -> P-Cresol Sulfate [cytosol]. Uptake of P-Cresol Sulfate, no gene assigned. PMID 21343587. Closed in the default model.
- 3-Hydroxycinnamic Acid [extracellular] -> 3-Hydroxycinnamic Acid [cytosol]. 3-Hydroxycinnamic Acid Uptake, no gene assigned. PMID 12904817. Closed in the default model.
- 3-Hydroxycinnamic Acid [cytosol] -> 3-Hydroxycinnamic Acid [extracellular]. 3-Hydroxycinanmic Acid Secretion, no gene assigned. PMID 12904817. Closed in the default model.
- 3-Hydroxyphenylpropionic Acid (3-Hppa) [extracellular] -> 3-Hydroxyphenylpropionic Acid (3-Hppa) [cytosol]. 3-Hydroxyphenylpropionic Acid Uptake, no gene assigned. PMID 12904817, 12663291. Closed in the default model.
- 3-Hydroxyphenylpropionic Acid (3-Hppa) [cytosol] -> 3-Hydroxyphenylpropionic Acid (3-Hppa) [extracellular]. 3-Hydroxyphenylpropionic Acid Secretion, no gene assigned. PMID 12904817, 12663291. Closed in the default model.
- normetanephrine [extracellular] -> normetanephrine [cytosol]. Transport of L-Normetanephrine, no gene assigned. PMID 24870542. Closed in the default model.
- 2 ATP [cytosol] + 2 H2O [cytosol] + 3 normetanephrine [cytosol] -> 2 ADP [cytosol] + 2 H+ [cytosol] + 2 Pi [cytosol] + 3 normetanephrine [extracellular]. L-Normetanephrine Seceretion via Secretory Vesicle (ATP Driven), no gene assigned. PMID 21749716.
- H+ [extracellular] + N-acetylneuraminate [extracellular] -> H+ [cytosol] + N-acetylneuraminate [cytosol]. N-Acetylneuraminate Proton Symport (EC 3.1.4.12), no gene assigned. PMID 21749716. Closed in the default model.
- N-acetylneuraminate [cytosol] -> N-acetylneuraminate [extracellular]. N-Acetylneuraminate Export, no gene assigned. PMID 25901891.
- PI pool [cytosol] -> PI pool [extracellular]. Transport of 1-Phosphatidyl-1D-Myo-Inositol, no gene assigned. PMID 8145081. Closed in the default model.
- PI pool [extracellular] -> PI pool [cytosol]. Transport of 1-Phosphatidyl-1D-Myo-Inositol, Vescicular (EC 3.6.3.44, 3.6.3.1), no gene assigned. PMID 10856719.
- 1-Palmitoylglycerophosphoinositol [cytosol] -> 1-Palmitoylglycerophosphoinositol [extracellular]. Transport of 1-Palmitoylglycerophosphoinositol, no gene assigned. PMID 8145081. Closed in the default model.
- 1-Palmitoylglycerophosphoinositol [extracellular] -> 1-Palmitoylglycerophosphoinositol [cytosol]. Transport of 1-Palmitoylglycerophosphoinositol, Vescicular, no gene assigned. PMID 10856719. Closed in the default model.
- 1-Arachidonoylglycerophosphoinositol [cytosol] -> 1-Arachidonoylglycerophosphoinositol [extracellular]. Transport of 1-Arachidonoylglycerophosphoinositol, no gene assigned. PMID 8145081. Closed in the default model.
- 1-Arachidonoylglycerophosphoinositol [extracellular] -> 1-Arachidonoylglycerophosphoinositol [cytosol]. Transport of 1-Arachidonoylglycerophosphoinositol, Vescicular, no gene assigned. PMID 10856719. Closed in the default model.
- 1-Stearoylglycerophosphoinositol [cytosol] -> 1-Stearoylglycerophosphoinositol [extracellular]. Transport of 1-Stearoylglycerophosphoinositol, no gene assigned. PMID 8145081. Closed in the default model.
- 1-Stearoylglycerophosphoinositol [extracellular] -> 1-Stearoylglycerophosphoinositol [cytosol]. Transport of 1-Stearoylglycerophosphoinositol, Vescicular, no gene assigned. PMID 10856719. Closed in the default model.
- ATP [cytosol] + H2O [cytosol] + 1-Docosahexenoylglycerophosphocholine (Delta 4, 7, 10, 13, 16, 19), Sn1-Lpc (22:6) [cytosol] -> ADP [cytosol] + H+ [cytosol] + Pi [cytosol] + 1-Docosahexenoylglycerophosphocholine (Delta 4, 7, 10, 13, 16, 19), Sn1-Lpc (22:6) [extracellular]. Transport of 1-Docosahexenoylglycerophosphocholine (Delta 4, 7, 10, 13, 16, 19), Sn1-Lpc (22:6) (EC 3.6.3.44, 3.6.3.1), encoded by ABCB4 or ATP8B1 or ATP8B2 or ABCA1 or ATP10A. PMID 9070263, 11355874, 25947375. Closed in the default model.
- 1-Docosahexenoylglycerophosphocholine (Delta 4, 7, 10, 13, 16, 19), Sn1-Lpc (22:6) [extracellular] -> 1-Docosahexenoylglycerophosphocholine (Delta 4, 7, 10, 13, 16, 19), Sn1-Lpc (22:6) [cytosol]. Transport of 1-Docosahexenoylglycerophosphocholine (Delta 4, 7, 10, 13, 16, 19), Sn1-Lpc (22:6), Vescicular (EC 3.6.3.44, 3.6.3.1), no gene assigned. PMID 10856719. Closed in the default model.
- ATP [cytosol] + H2O [cytosol] + 2-Linoleoylglycerophosphocholine [cytosol] -> ADP [cytosol] + H+ [cytosol] + Pi [cytosol] + 2-Linoleoylglycerophosphocholine [extracellular]. Transport of 2-Linoleoylglycerophosphocholine (EC 3.6.3.44, 3.6.3.1), encoded by ABCB4 or ATP8B1 or ATP8B2 or ABCA1 or ATP10A. PMID 9070263, 11355874, 25947375. Closed in the default model.
- 2-Linoleoylglycerophosphocholine [extracellular] -> 2-Linoleoylglycerophosphocholine [cytosol]. Transport of 2-Linoleoylglycerophosphocholine, Vescicular, no gene assigned. PMID 10856719. Closed in the default model.
- ATP [cytosol] + H2O [cytosol] + 2-Oleoylglycerophosphocholine [cytosol] -> ADP [cytosol] + H+ [cytosol] + Pi [cytosol] + 2-Oleoylglycerophosphocholine [extracellular]. Transport of 2-Oleoylglycerophosphocholine (EC 3.6.3.44, 3.6.3.1), encoded by ABCB4 or ATP8B1 or ATP8B2 or ABCA1 or ATP10A. PMID 9070263, 11355874, 25947375. Closed in the default model.
- 2-Oleoylglycerophosphocholine [extracellular] -> 2-Oleoylglycerophosphocholine [cytosol]. Transport of 2-Oleoylglycerophosphocholine, Vescicular, no gene assigned. PMID 10856719. Closed in the default model.
- ATP [cytosol] + H2O [cytosol] + 2-Stearoylglycerophosphocholine [cytosol] -> ADP [cytosol] + H+ [cytosol] + Pi [cytosol] + 2-Stearoylglycerophosphocholine [extracellular]. Transport of 2-Stearoylglycerophosphocholine (EC 3.6.3.44, 3.6.3.1), encoded by ABCB4 or ATP8B1 or ATP8B2 or ABCA1 or ATP10A. PMID 9070263, 11355874, 25947375. Closed in the default model.
- 2-Stearoylglycerophosphocholine [extracellular] -> 2-Stearoylglycerophosphocholine [cytosol]. Transport of 2-Stearoylglycerophosphocholine, Vescicular, no gene assigned. PMID 10856719. Closed in the default model.
- ATP [cytosol] + H2O [cytosol] + 1-Arachidonoyl-Glycero-3-Phosphocholine [cytosol] -> ADP [cytosol] + H+ [cytosol] + Pi [cytosol] + 1-Arachidonoyl-Glycero-3-Phosphocholine [extracellular]. Transport of 1-Arachidonoyl-Glycero-3-Phosphocholine (EC 3.6.3.44, 3.6.3.1), encoded by ABCB4 or ATP8B1 or ATP8B2 or ABCA1 or ATP10A. PMID 9070263, 11355874, 25947375. Closed in the default model.
- 1-Arachidonoyl-Glycero-3-Phosphocholine [extracellular] -> 1-Arachidonoyl-Glycero-3-Phosphocholine [cytosol]. Transport of 1-Arachidonoyl-Glycero-3-Phosphocholine, Vescicular, no gene assigned. PMID 10856719. Closed in the default model.
- ATP [cytosol] + H2O [cytosol] + 1-Docosahexaenoylglycerophosphocholine [cytosol] -> ADP [cytosol] + H+ [cytosol] + Pi [cytosol] + 1-Docosahexaenoylglycerophosphocholine [extracellular]. Transport of 1-Docosahexaenoylglycerophosphocholine (EC 3.6.3.44, 3.6.3.1), encoded by ABCB4 or ATP8B1 or ATP8B2 or ABCA1 or ATP10A. PMID 9070263, 11355874, 25947375. Closed in the default model.
- 1-Docosahexaenoylglycerophosphocholine [extracellular] -> 1-Docosahexaenoylglycerophosphocholine [cytosol]. Transport of 1-Docosahexaenoylglycerophosphocholine, Vescicular, no gene assigned. PMID 10856719. Closed in the default model.
- ATP [cytosol] + H2O [cytosol] + 1-Eicosadienoylglycerophosphocholine (Delta 11,14) [cytosol] -> ADP [cytosol] + H+ [cytosol] + Pi [cytosol] + 1-Eicosadienoylglycerophosphocholine (Delta 11,14) [extracellular]. Transport of 1-Eicosadienoylglycerophosphocholine (Delta 11, 14) (EC 3.6.3.44, 3.6.3.1), encoded by ABCB4 or ATP8B1 or ATP8B2 or ABCA1 or ATP10A. PMID 9070263, 11355874, 25947375. Closed in the default model.
- 1-Eicosadienoylglycerophosphocholine (Delta 11,14) [extracellular] -> 1-Eicosadienoylglycerophosphocholine (Delta 11,14) [cytosol]. Transport of 1-Eicosadienoylglycerophosphocholine (Delta 11, 14), Vescicular, no gene assigned. PMID 10856719. Closed in the default model.
- ATP [cytosol] + H2O [cytosol] + 1-Eicosatrienoylglycerophosphocholine (Delta 11, 14, 17) [cytosol] -> ADP [cytosol] + H+ [cytosol] + Pi [cytosol] + 1-Eicosatrienoylglycerophosphocholine (Delta 11, 14, 17) [extracellular]. Transport of 1-Eicosatrienoylglycerophosphocholine (Delta 11, 14, 17) (EC 3.6.3.44, 3.6.3.1), encoded by ABCB4 or ATP8B1 or ATP8B2 or ABCA1 or ATP10A. PMID 9070263, 11355874, 25947375. Closed in the default model.
- 1-Eicosatrienoylglycerophosphocholine (Delta 11, 14, 17) [extracellular] -> 1-Eicosatrienoylglycerophosphocholine (Delta 11, 14, 17) [cytosol]. Transport of 1-Eicosatrienoylglycerophosphocholine (Delta 11, 14, 17), Vescicular, no gene assigned. PMID 10856719. Closed in the default model.
- ATP [cytosol] + H2O [cytosol] + 1-Heptadecanoylglycerophosphocholine [cytosol] -> ADP [cytosol] + H+ [cytosol] + Pi [cytosol] + 1-Heptadecanoylglycerophosphocholine [extracellular]. Transport of 1-Heptadecanoylglycerophosphocholine (EC 3.6.3.44, 3.6.3.1), encoded by ABCB4 or ATP8B1 or ATP8B2 or ABCA1 or ATP10A. PMID 9070263, 11355874, 25947375. Closed in the default model.
- 1-Heptadecanoylglycerophosphocholine [extracellular] -> 1-Heptadecanoylglycerophosphocholine [cytosol]. Transport of 1-Heptadecanoylglycerophosphocholine, Vescicular, no gene assigned. PMID 10856719. Closed in the default model.
- ATP [cytosol] + H2O [cytosol] + 1-Linoleoylglycerophosphocholine (Delta 9,12) [cytosol] -> ADP [cytosol] + H+ [cytosol] + Pi [cytosol] + 1-Linoleoylglycerophosphocholine (Delta 9,12) [extracellular]. Transport of 1-Linoleoylglycerophosphocholine (Delta 9, 12) (EC 3.6.3.44, 3.6.3.1), encoded by ABCB4 or ATP8B1 or ATP8B2 or ABCA1 or ATP10A. PMID 9070263, 11355874, 25947375. Closed in the default model.
- 1-Linoleoylglycerophosphocholine (Delta 9,12) [extracellular] -> 1-Linoleoylglycerophosphocholine (Delta 9,12) [cytosol]. Transport of 1-Linoleoylglycerophosphocholine (Delta 9, 12), Vescicular (EC 3.6.3.44, 3.6.3.1), no gene assigned. PMID 10856719. Closed in the default model.
- ATP [cytosol] + H2O [cytosol] + 1-Myristoylglycerophosphocholine [cytosol] -> ADP [cytosol] + H+ [cytosol] + Pi [cytosol] + 1-Myristoylglycerophosphocholine [extracellular]. Transport of 1-Myristoylglycerophosphocholine (EC 3.6.3.44, 3.6.3.1), encoded by ABCB4 or ATP8B1 or ATP8B2 or ABCA1 or ATP10A. PMID 9070263, 11355874, 25947375. Closed in the default model.
- 1-Myristoylglycerophosphocholine [extracellular] -> 1-Myristoylglycerophosphocholine [cytosol]. Transport of 1-Myristoylglycerophosphocholine, Vescicular, no gene assigned. PMID 10856719. Closed in the default model.
- ATP [cytosol] + H2O [cytosol] + 1-Pentadecanoylglycerophosphocholine, Sn1-Lpc (15:0) [cytosol] -> ADP [cytosol] + H+ [cytosol] + Pi [cytosol] + 1-Pentadecanoylglycerophosphocholine, Sn1-Lpc (15:0) [extracellular]. Transport of 1-Pentadecanoylglycerophosphocholine, Sn1-Lpc (15:0) (EC 3.6.3.44, 3.6.3.1), encoded by ABCB4 or ATP8B1 or ATP8B2 or ABCA1 or ATP10A. PMID 9070263, 11355874, 25947375. Closed in the default model.
- 1-Pentadecanoylglycerophosphocholine, Sn1-Lpc (15:0) [extracellular] -> 1-Pentadecanoylglycerophosphocholine, Sn1-Lpc (15:0) [cytosol]. Transport of 1-Pentadecanoylglycerophosphocholine, Sn1-Lpc (15:0), Vescicular, no gene assigned. PMID 10856719. Closed in the default model.
- ATP [cytosol] + H2O [cytosol] + 1-Octadeca-Trienoylglycerophosphocholine, Sn1-Lpc (18:3, Delta 9, 12, 15) [cytosol] -> ADP [cytosol] + H+ [cytosol] + Pi [cytosol] + 1-Octadeca-Trienoylglycerophosphocholine, Sn1-Lpc (18:3, Delta 9, 12, 15) [extracellular]. Transport of 1-Octadeca-Trienoylglycerophosphocholine, Sn1-Lpc (18:3, Delta 9, 12, 15) (EC 3.6.3.44, 3.6.3.1), encoded by ABCB4 or ATP8B1 or ATP8B2 or ABCA1 or ATP10A. PMID 9070263, 11355874, 25947375. Closed in the default model.
- 1-Octadeca-Trienoylglycerophosphocholine, Sn1-Lpc (18:3, Delta 9, 12, 15) [extracellular] -> 1-Octadeca-Trienoylglycerophosphocholine, Sn1-Lpc (18:3, Delta 9, 12, 15) [cytosol]. Transport of 1-Octadeca-Trienoylglycerophosphocholine, Sn1-Lpc (18:3, Delta 9, 12, 15), Vescicular, no gene assigned. PMID 10856719. Closed in the default model.
- ATP [cytosol] + H2O [cytosol] + 1-Octadeca-Trienoylglycerophosphocholine, Sn1-Lpc (18:3, Delta 6, 9, 12) [cytosol] -> ADP [cytosol] + H+ [cytosol] + Pi [cytosol] + 1-Octadeca-Trienoylglycerophosphocholine, Sn1-Lpc (18:3, Delta 6, 9, 12) [extracellular]. Transport of 1-Octadeca-Trienoylglycerophosphocholine, Sn1-Lpc (18:3, Delta 6, 9, 12) (EC 3.6.3.44, 3.6.3.1), encoded by ABCB4 or ATP8B1 or ATP8B2 or ABCA1 or ATP10A. PMID 9070263, 11355874, 25947375. Closed in the default model.
- 1-Octadeca-Trienoylglycerophosphocholine, Sn1-Lpc (18:3, Delta 6, 9, 12) [extracellular] -> 1-Octadeca-Trienoylglycerophosphocholine, Sn1-Lpc (18:3, Delta 6, 9, 12) [cytosol]. Transport of 1-Octadeca-Trienoylglycerophosphocholine, Sn1-Lpc (18:3, Delta 6, 9, 12), Vescicular, no gene assigned. PMID 10856719. Closed in the default model.
- ATP [cytosol] + H2O [cytosol] + 1-Nonadecanoylglycerophosphocholine, Sn1-Lpc (19:0) [cytosol] -> ADP [cytosol] + H+ [cytosol] + Pi [cytosol] + 1-Nonadecanoylglycerophosphocholine, Sn1-Lpc (19:0) [extracellular]. Transport of 1-NoNADecanoylglycerophosphocholine, Sn1-Lpc (19:0) (EC 3.6.3.44, 3.6.3.1), encoded by ABCB4 or ATP8B1 or ATP8B2 or ABCA1 or ATP10A. PMID 9070263, 11355874, 25947375. Closed in the default model.
- 1-Nonadecanoylglycerophosphocholine, Sn1-Lpc (19:0) [extracellular] -> 1-Nonadecanoylglycerophosphocholine, Sn1-Lpc (19:0) [cytosol]. Transport of 1-NoNADecanoylglycerophosphocholine, Sn1-Lpc (19:0), Vescicular (EC 3.6.3.44, 3.6.3.1), no gene assigned. PMID 10856719. Closed in the default model.
- ATP [cytosol] + H2O [cytosol] + 1-Eicosenoylglycerophosphocholine (Delta 11) ,Sn1-Lpc (20:1) [cytosol] -> ADP [cytosol] + H+ [cytosol] + Pi [cytosol] + 1-Eicosenoylglycerophosphocholine (Delta 11) ,Sn1-Lpc (20:1) [extracellular]. Transport of 1-Eicosenoylglycerophosphocholine (Delta 11) , Sn1-Lpc (20:1) (EC 3.6.3.44, 3.6.3.1), encoded by ABCB4 or ATP8B1 or ATP8B2 or ABCA1 or ATP10A. PMID 9070263, 11355874, 25947375. Closed in the default model.
- 1-Eicosenoylglycerophosphocholine (Delta 11) ,Sn1-Lpc (20:1) [extracellular] -> 1-Eicosenoylglycerophosphocholine (Delta 11) ,Sn1-Lpc (20:1) [cytosol]. Transport of 1-Eicosenoylglycerophosphocholine (Delta 11) , Sn1-Lpc (20:1), Vescicular (EC 3.6.3.44, 3.6.3.1), no gene assigned. PMID 10856719. Closed in the default model.
- ATP [cytosol] + H2O [cytosol] + 1-Dihomo-Linolenoylglycerophosphocholine (20:3, Delta 8, 11, 14), Lysopc A C20:3 [cytosol] -> ADP [cytosol] + H+ [cytosol] + Pi [cytosol] + 1-Dihomo-Linolenoylglycerophosphocholine (20:3, Delta 8, 11, 14), Lysopc A C20:3 [extracellular]. Transport of 1-Dihomo-Linolenoylglycerophosphocholine (20:3, Delta 8, 11, 14), Lysopc A C20:3 (EC 3.6.3.44, 3.6.3.1), encoded by ABCB4 or ATP8B1 or ATP8B2 or ABCA1 or ATP10A. PMID 9070263, 11355874, 25947375. Closed in the default model.
- 1-Dihomo-Linolenoylglycerophosphocholine (20:3, Delta 8, 11, 14), Lysopc A C20:3 [extracellular] -> 1-Dihomo-Linolenoylglycerophosphocholine (20:3, Delta 8, 11, 14), Lysopc A C20:3 [cytosol]. Transport of 1-Dihomo-Linolenoylglycerophosphocholine (20:3, Delta 8, 11, 14), Lysopc A C20:3, Vescicular (EC 3.6.3.44, 3.6.3.1), no gene assigned. PMID 10856719. Closed in the default model.
- ATP [cytosol] + H2O [cytosol] + 1-Eicosatetraenoylglycerophosphocholine (Delta 8, 11, 14, 17), Sn1-Lpc (20:4) [cytosol] -> ADP [cytosol] + H+ [cytosol] + Pi [cytosol] + 1-Eicosatetraenoylglycerophosphocholine (Delta 8, 11, 14, 17), Sn1-Lpc (20:4) [extracellular]. Transport of 1-Eicosatetraenoylglycerophosphocholine (Delta 8, 11, 14, 17), Sn1-Lpc (20:4) (EC 3.6.3.44, 3.6.3.1), encoded by ABCB4 or ATP8B1 or ATP8B2 or ABCA1 or ATP10A. PMID 9070263, 11355874, 25947375. Closed in the default model.
- 1-Eicosatetraenoylglycerophosphocholine (Delta 8, 11, 14, 17), Sn1-Lpc (20:4) [extracellular] -> 1-Eicosatetraenoylglycerophosphocholine (Delta 8, 11, 14, 17), Sn1-Lpc (20:4) [cytosol]. Transport of 1-Eicosatetraenoylglycerophosphocholine (Delta 8, 11, 14, 17), Sn1-Lpc (20:4), Vescicular (EC 3.6.3.44, 3.6.3.1), no gene assigned. PMID 10856719. Closed in the default model.
- ATP [cytosol] + H2O [cytosol] + 1-Eicosapentenoylglycerophosphocholine (Delta 5, 8, 11, 14, 17), Sn1-Lpc (20:5) [cytosol] -> ADP [cytosol] + H+ [cytosol] + Pi [cytosol] + 1-Eicosapentenoylglycerophosphocholine (Delta 5, 8, 11, 14, 17), Sn1-Lpc (20:5) [extracellular]. Transport of 1-Eicosapentenoylglycerophosphocholine (Delta 5, 8, 11, 14, 17), Sn1-Lpc (20:5) (EC 3.6.3.44, 3.6.3.1), encoded by ABCB4 or ATP8B1 or ATP8B2 or ABCA1 or ATP10A. PMID 9070263, 11355874, 25947375. Closed in the default model.
- 1-Eicosapentenoylglycerophosphocholine (Delta 5, 8, 11, 14, 17), Sn1-Lpc (20:5) [extracellular] -> 1-Eicosapentenoylglycerophosphocholine (Delta 5, 8, 11, 14, 17), Sn1-Lpc (20:5) [cytosol]. Transport of 1-Eicosapentenoylglycerophosphocholine (Delta 5, 8, 11, 14, 17), Sn1-Lpc (20:5), Vescicular (EC 3.6.3.44, 3.6.3.1), no gene assigned. PMID 10856719. Closed in the default model.
- ATP [cytosol] + H2O [cytosol] + 1-Docosatetraenoylglycerophosphocholine (Delta 7, 10, 13, 16), Sn1-Lpc (22:4) [cytosol] -> ADP [cytosol] + H+ [cytosol] + Pi [cytosol] + 1-Docosatetraenoylglycerophosphocholine (Delta 7, 10, 13, 16), Sn1-Lpc (22:4) [extracellular]. Transport of 1-Docosatetraenoylglycerophosphocholine (Delta 7, 10, 13, 16), Sn1-Lpc (22:4) (EC 3.6.3.44, 3.6.3.1), encoded by ABCB4 or ATP8B1 or ATP8B2 or ABCA1 or ATP10A. PMID 9070263, 11355874, 25947375. Closed in the default model.
- 1-Docosatetraenoylglycerophosphocholine (Delta 7, 10, 13, 16), Sn1-Lpc (22:4) [extracellular] -> 1-Docosatetraenoylglycerophosphocholine (Delta 7, 10, 13, 16), Sn1-Lpc (22:4) [cytosol]. Transport of 1-Docosatetraenoylglycerophosphocholine (Delta 7, 10, 13, 16), Sn1-Lpc (22:4), Vescicular (EC 3.6.3.44, 3.6.3.1), no gene assigned. PMID 10856719. Closed in the default model.
- ATP [cytosol] + H2O [cytosol] + 1-Docosapentenoylglycerophosphocholine (Delta 7, 10, 13, 16, 19), Sn1-Lpc (22:5)-W3 [cytosol] -> ADP [cytosol] + H+ [cytosol] + Pi [cytosol] + 1-Docosapentenoylglycerophosphocholine (Delta 7, 10, 13, 16, 19), Sn1-Lpc (22:5)-W3 [extracellular]. Transport of 1-Docosapentenoylglycerophosphocholine (Delta 7, 10, 13, 16, 19), Sn1-Lpc (22:5)-W3 (EC 3.6.3.44, 3.6.3.1), encoded by ABCB4 or ATP8B1 or ATP8B2 or ABCA1 or ATP10A. PMID 9070263, 11355874, 25947375. Closed in the default model.
- 1-Docosapentenoylglycerophosphocholine (Delta 7, 10, 13, 16, 19), Sn1-Lpc (22:5)-W3 [extracellular] -> 1-Docosapentenoylglycerophosphocholine (Delta 7, 10, 13, 16, 19), Sn1-Lpc (22:5)-W3 [cytosol]. Transport of 1-Docosapentenoylglycerophosphocholine (Delta 7, 10, 13, 16, 19), Sn1-Lpc (22:5)-W3, Vescicular (EC 3.6.3.44, 3.6.3.1), no gene assigned. PMID 10856719. Closed in the default model.
- ATP [cytosol] + H2O [cytosol] + 1-Docosapentenoylglycerophosphocholine (Delta 4, 7, 10, 13, 16), Sn1-Lpc (22:5)-W6 [cytosol] -> ADP [cytosol] + H+ [cytosol] + Pi [cytosol] + 1-Docosapentenoylglycerophosphocholine (Delta 4, 7, 10, 13, 16), Sn1-Lpc (22:5)-W6 [extracellular]. Transport of 1-Docosapentenoylglycerophosphocholine (Delta 4, 7, 10, 13, 16), Sn1-Lpc (22:5)-W6 (EC 3.6.3.44, 3.6.3.1), encoded by ABCB4 or ATP8B1 or ATP8B2 or ABCA1 or ATP10A. PMID 9070263, 11355874, 25947375. Closed in the default model.
- 1-Docosapentenoylglycerophosphocholine (Delta 4, 7, 10, 13, 16), Sn1-Lpc (22:5)-W6 [extracellular] -> 1-Docosapentenoylglycerophosphocholine (Delta 4, 7, 10, 13, 16), Sn1-Lpc (22:5)-W6 [cytosol]. Transport of 1-Docosapentenoylglycerophosphocholine (Delta 4, 7, 10, 13, 16), Sn1-Lpc (22:5)-W6, Vescicular (EC 3.6.3.44, 3.6.3.1), no gene assigned. PMID 10856719. Closed in the default model.
- ATP [cytosol] + H2O [cytosol] + 1-Lignocericylglycerophosphocholine (24:0), Lysopc A C24 [cytosol] -> ADP [cytosol] + H+ [cytosol] + Pi [cytosol] + 1-Lignocericylglycerophosphocholine (24:0), Lysopc A C24 [extracellular]. Transport of 1-Lignocericylglycerophosphocholine (24:0), Lysopc A C24 (EC 3.6.3.44, 3.6.3.1), encoded by ABCB4 or ATP8B1 or ATP8B2 or ABCA1 or ATP10A. PMID 9070263, 11355874, 25947375. Closed in the default model.
- 1-Lignocericylglycerophosphocholine (24:0), Lysopc A C24 [extracellular] -> 1-Lignocericylglycerophosphocholine (24:0), Lysopc A C24 [cytosol]. Transport of 1-Lignocericylglycerophosphocholine (24:0), Lysopc A C24, Vescicular (EC 3.6.3.44, 3.6.3.1), no gene assigned. PMID 10856719. Closed in the default model.
- ATP [cytosol] + H2O [cytosol] + 1-Oleoylglycerophosphocholine (Delta 9) [cytosol] -> ADP [cytosol] + H+ [cytosol] + Pi [cytosol] + 1-Oleoylglycerophosphocholine (Delta 9) [extracellular]. Transport of 1-Oleoylglycerophosphocholine (Delta 9) (EC 3.6.3.44, 3.6.3.1), encoded by ABCB4 or ATP8B1 or ATP8B2 or ABCA1 or ATP10A. PMID 9070263, 11355874, 25947375. Closed in the default model.
- 1-Oleoylglycerophosphocholine (Delta 9) [extracellular] -> 1-Oleoylglycerophosphocholine (Delta 9) [cytosol]. Transport of 1-Oleoylglycerophosphocholine (Delta 9), Vescicular (EC 3.6.3.44, 3.6.3.1), no gene assigned. PMID 10856719. Closed in the default model.
- ATP [cytosol] + H2O [cytosol] + 1-Palmitoleoylglycerophosphocholine (Delta 9) [cytosol] -> ADP [cytosol] + H+ [cytosol] + Pi [cytosol] + 1-Palmitoleoylglycerophosphocholine (Delta 9) [extracellular]. Transport of 1-Palmitoleoylglycerophosphocholine (Delta 9) (EC 3.6.3.44, 3.6.3.1), encoded by ABCB4 or ATP8B1 or ATP8B2 or ABCA1 or ATP10A. PMID 9070263, 11355874, 25947375. Closed in the default model.
- 1-Palmitoleoylglycerophosphocholine (Delta 9) [extracellular] -> 1-Palmitoleoylglycerophosphocholine (Delta 9) [cytosol]. Transport of 1-Palmitoleoylglycerophosphocholine (Delta 9), Vescicular (EC 3.6.3.44, 3.6.3.1), no gene assigned. PMID 10856719. Closed in the default model.
- ATP [cytosol] + H2O [cytosol] + 1-Stearoylglycerophosphocholine [cytosol] -> ADP [cytosol] + H+ [cytosol] + Pi [cytosol] + 1-Stearoylglycerophosphocholine [extracellular]. Transport of 1-Stearoylglycerophosphocholine (EC 3.6.3.44, 3.6.3.1), encoded by ABCB4 or ATP8B1 or ATP8B2 or ABCA1 or ATP10A. PMID 9070263, 11355874, 25947375. Closed in the default model.
- 1-Stearoylglycerophosphocholine [extracellular] -> 1-Stearoylglycerophosphocholine [cytosol]. Transport of 1-Stearoylglycerophosphocholine, Vescicular (EC 3.6.3.44, 3.6.3.1), no gene assigned. PMID 10856719. Closed in the default model.
- ATP [cytosol] + H2O [cytosol] + 1-Didecanoylglycerophosphoethanolamine (C12:0 Pe) [cytosol] -> ADP [cytosol] + H+ [cytosol] + Pi [cytosol] + 1-Didecanoylglycerophosphoethanolamine (C12:0 Pe) [extracellular]. Transport of 1-Didecanoylglycerophosphoethanolamine (C12:0 Pe) (EC 3.6.3.1), encoded by ATP11A or ATP11C. PMID 25947375. Closed in the default model.
- 1-Didecanoylglycerophosphoethanolamine (C12:0 Pe) [extracellular] -> 1-Didecanoylglycerophosphoethanolamine (C12:0 Pe) [cytosol]. Transport of 1-Didecanoylglycerophosphoethanolamine (C12:0 Pe), Vescicular (EC 3.6.3.44, 3.6.3.1), no gene assigned. PMID 10856719. Closed in the default model.
- ATP [cytosol] + H2O [cytosol] + 1-Tridecanoylglycerophosphoethanolamine (C13:0 Pe) [cytosol] -> ADP [cytosol] + H+ [cytosol] + Pi [cytosol] + 1-Tridecanoylglycerophosphoethanolamine (C13:0 Pe) [extracellular]. Transport of 1-Tridecanoylglycerophosphoethanolamine (C13:0 Pe) (EC 3.6.3.1), encoded by ATP11A or ATP11C. PMID 25947375. Closed in the default model.
- 1-Tridecanoylglycerophosphoethanolamine (C13:0 Pe) [extracellular] -> 1-Tridecanoylglycerophosphoethanolamine (C13:0 Pe) [cytosol]. Transport of 1-Tridecanoylglycerophosphoethanolamine (C13:0 Pe), Vescicular (EC 3.6.3.44, 3.6.3.1), no gene assigned. PMID 10856719. Closed in the default model.
- ATP [cytosol] + H2O [cytosol] + 1-Myristoylglycerophosphoethanolamine (C14:0 Pe) [cytosol] -> ADP [cytosol] + H+ [cytosol] + Pi [cytosol] + 1-Myristoylglycerophosphoethanolamine (C14:0 Pe) [extracellular]. Transport of 1-Myristoylglycerophosphoethanolamine (C14:0 Pe) (EC 3.6.3.1), encoded by ATP11A or ATP11C. PMID 25947375. Closed in the default model.
- 1-Myristoylglycerophosphoethanolamine (C14:0 Pe) [extracellular] -> 1-Myristoylglycerophosphoethanolamine (C14:0 Pe) [cytosol]. Transport of 1-Myristoylglycerophosphoethanolamine (C14:0 Pe), Vescicular (EC 3.6.3.44, 3.6.3.1), no gene assigned. PMID 10856719. Closed in the default model.
- ATP [cytosol] + H2O [cytosol] + 1-Pentadecanoylglycerophosphoethanolamine (C15:0 Pe) [cytosol] -> ADP [cytosol] + H+ [cytosol] + Pi [cytosol] + 1-Pentadecanoylglycerophosphoethanolamine (C15:0 Pe) [extracellular]. Transport of 1-Pentadecanoylglycerophosphoethanolamine (C15:0 Pe) (EC 3.6.3.1), encoded by ATP11A or ATP11C. PMID 25947375. Closed in the default model.
- 1-Pentadecanoylglycerophosphoethanolamine (C15:0 Pe) [extracellular] -> 1-Pentadecanoylglycerophosphoethanolamine (C15:0 Pe) [cytosol]. Transport of 1-Pentadecanoylglycerophosphoethanolamine (C15:0 Pe), Vescicular (EC 3.6.3.44, 3.6.3.1), no gene assigned. PMID 10856719. Closed in the default model.
- ATP [cytosol] + H2O [cytosol] + 1-Hexadecenoylglycerophosphoethanolamine (C16:1 Pe, Delta 9) [cytosol] -> ADP [cytosol] + H+ [cytosol] + Pi [cytosol] + 1-Hexadecenoylglycerophosphoethanolamine (C16:1 Pe, Delta 9) [extracellular]. Transport of 1-Hexadecenoylglycerophosphoethanolamine (C16:1 Pe, Delta 9) (EC 3.6.3.1), encoded by ATP11A or ATP11C. PMID 25947375. Closed in the default model.
- 1-Hexadecenoylglycerophosphoethanolamine (C16:1 Pe, Delta 9) [extracellular] -> 1-Hexadecenoylglycerophosphoethanolamine (C16:1 Pe, Delta 9) [cytosol]. Transport of 1-Hexadecenoylglycerophosphoethanolamine (C16:1 Pe, Delta 9), Vescicular (EC 3.6.3.44, 3.6.3.1), no gene assigned. PMID 10856719. Closed in the default model.
- ATP [cytosol] + H2O [cytosol] + 1-Heptadecanoylglycerophosphoethanolamine (C17:0 Pe) [cytosol] -> ADP [cytosol] + H+ [cytosol] + Pi [cytosol] + 1-Heptadecanoylglycerophosphoethanolamine (C17:0 Pe) [extracellular]. Transport of 1-Heptadecanoylglycerophosphoethanolamine (C17:0 Pe) (EC 3.6.3.1), encoded by ATP11A or ATP11C. PMID 25947375. Closed in the default model.
- 1-Heptadecanoylglycerophosphoethanolamine (C17:0 Pe) [extracellular] -> 1-Heptadecanoylglycerophosphoethanolamine (C17:0 Pe) [cytosol]. Transport of 1-Heptadecanoylglycerophosphoethanolamine (C17:0 Pe), Vescicular (EC 3.6.3.44, 3.6.3.1), no gene assigned. PMID 10856719. Closed in the default model.
- ATP [cytosol] + H2O [cytosol] + 1-Eicosatrienoylglycerophosphoethanolamine (Delta 11, 14, 17), Lpe (20:3) [cytosol] -> ADP [cytosol] + H+ [cytosol] + Pi [cytosol] + 1-Eicosatrienoylglycerophosphoethanolamine (Delta 11, 14, 17), Lpe (20:3) [extracellular]. 1-Eicosatrienoylglycerophosphoethanolamine (Delta 11, 14, 17), Lpe (20:3) (EC 3.6.3.1), encoded by ATP11A or ATP11C. PMID 25947375. Closed in the default model.
- 1-Eicosatrienoylglycerophosphoethanolamine (Delta 11, 14, 17), Lpe (20:3) [extracellular] -> 1-Eicosatrienoylglycerophosphoethanolamine (Delta 11, 14, 17), Lpe (20:3) [cytosol]. 1-Eicosatrienoylglycerophosphoethanolamine (Delta 11, 14, 17), Lpe (20:3), Vescicular (EC 3.6.3.44, 3.6.3.1), no gene assigned. PMID 10856719. Closed in the default model.
- ATP [cytosol] + H2O [cytosol] + 1-Docosahexenoylglyceroethanolamine (Delta 4, 7, 10, 13, 16, 19), Lpe (22:6) [cytosol] -> ADP [cytosol] + H+ [cytosol] + Pi [cytosol] + 1-Docosahexenoylglyceroethanolamine (Delta 4, 7, 10, 13, 16, 19), Lpe (22:6) [extracellular]. Transport of 1-Docosahexenoylglyceroethanolamine (Delta 4, 7, 10, 13, 16, 19), Lpe (22:6) (EC 3.6.3.1), encoded by ATP11A or ATP11C. PMID 25947375. Closed in the default model.
- 1-Docosahexenoylglyceroethanolamine (Delta 4, 7, 10, 13, 16, 19), Lpe (22:6) [extracellular] -> 1-Docosahexenoylglyceroethanolamine (Delta 4, 7, 10, 13, 16, 19), Lpe (22:6) [cytosol]. Transport of 1-Docosahexenoylglyceroethanolamine (Delta 4, 7, 10, 13, 16, 19), Lpe (22:6), Vescicular (EC 3.6.3.44, 3.6.3.1), no gene assigned. PMID 10856719. Closed in the default model.
- ATP [cytosol] + H2O [cytosol] + 2-Linoleoylglycerophosphoethanolamine [cytosol] -> ADP [cytosol] + H+ [cytosol] + Pi [cytosol] + 2-Linoleoylglycerophosphoethanolamine [extracellular]. Transport of 2-Linoleoylglycerophosphoethanolamine (EC 3.6.3.1), encoded by ATP11A or ATP11C. PMID 25947375. Closed in the default model.
- 2-Linoleoylglycerophosphoethanolamine [extracellular] -> 2-Linoleoylglycerophosphoethanolamine [cytosol]. Transport of 2-Linoleoylglycerophosphoethanolamine, Vescicular (EC 3.6.3.44, 3.6.3.1), no gene assigned. PMID 10856719. Closed in the default model.
- ATP [cytosol] + H2O [cytosol] + 1-Arachidonoyl-Sn-Glycero-3-Phosphoethanolamine [cytosol] -> ADP [cytosol] + H+ [cytosol] + Pi [cytosol] + 1-Arachidonoyl-Sn-Glycero-3-Phosphoethanolamine [extracellular]. Transport of 1-Arachidonoyl-Sn-Glycero-3-Phosphoethanolamine (EC 3.6.3.1), encoded by ATP11A or ATP11C. PMID 25947375. Closed in the default model.
- 1-Arachidonoyl-Sn-Glycero-3-Phosphoethanolamine [extracellular] -> 1-Arachidonoyl-Sn-Glycero-3-Phosphoethanolamine [cytosol]. Transport of 1-Arachidonoyl-Sn-Glycero-3-Phosphoethanolamine, Vescicular (EC 3.6.3.44, 3.6.3.1), no gene assigned. PMID 10856719. Closed in the default model.
- ATP [cytosol] + H2O [cytosol] + 1-Dihomo-Linolenoylglycerophosphoethanolamine (20:3, Delta 8, 11, 14) [cytosol] -> ADP [cytosol] + H+ [cytosol] + Pi [cytosol] + 1-Dihomo-Linolenoylglycerophosphoethanolamine (20:3, Delta 8, 11, 14) [extracellular]. Transport of 1-Dihomo-Linolenoylglycerophosphoethanolamine (20:3, Delta 8, 11, 14) (EC 3.6.3.1), encoded by ATP11A or ATP11C. PMID 25947375. Closed in the default model.
- 1-Dihomo-Linolenoylglycerophosphoethanolamine (20:3, Delta 8, 11, 14) [extracellular] -> 1-Dihomo-Linolenoylglycerophosphoethanolamine (20:3, Delta 8, 11, 14) [cytosol]. Transport of 1-Dihomo-Linolenoylglycerophosphoethanolamine (20:3, Delta 8, 11, 14), Vescicular (EC 3.6.3.44, 3.6.3.1), no gene assigned. PMID 10856719. Closed in the default model.
- ATP [cytosol] + H2O [cytosol] + 1-Linoleoylglycerophosphoethanolamine (Delta 9,12) [cytosol] -> ADP [cytosol] + H+ [cytosol] + Pi [cytosol] + 1-Linoleoylglycerophosphoethanolamine (Delta 9,12) [extracellular]. Transport of 1-Linoleoylglycerophosphoethanolamine (Delta 9, 12) (EC 3.6.3.1), encoded by ATP11A or ATP11C. PMID 25947375. Closed in the default model.
- 1-Linoleoylglycerophosphoethanolamine (Delta 9,12) [extracellular] -> 1-Linoleoylglycerophosphoethanolamine (Delta 9,12) [cytosol]. Transport of 1-Linoleoylglycerophosphoethanolamine (Delta 9, 12), Vescicular (EC 3.6.3.44, 3.6.3.1), no gene assigned. PMID 10856719. Closed in the default model.
- ATP [cytosol] + H2O [cytosol] + 1-Palmitoylglycerophosphoethanolamine [cytosol] -> ADP [cytosol] + H+ [cytosol] + Pi [cytosol] + 1-Palmitoylglycerophosphoethanolamine [extracellular]. Transport of 1-Palmitoylglycerophosphoethanolamine (EC 3.6.3.1), encoded by ATP11A or ATP11C. PMID 25947375. Closed in the default model.
- 1-Palmitoylglycerophosphoethanolamine [extracellular] -> 1-Palmitoylglycerophosphoethanolamine [cytosol]. Transport of 1-Palmitoylglycerophosphoethanolamine, Vescicular (EC 3.6.3.1), no gene assigned. PMID 10856719. Closed in the default model.
- ATP [cytosol] + H2O [cytosol] + 1-Oleoylglycerophosphoethanolamine (Delta 9) [cytosol] -> ADP [cytosol] + H+ [cytosol] + Pi [cytosol] + 1-Oleoylglycerophosphoethanolamine (Delta 9) [extracellular]. Transport of 1-Oleoylglycerophosphoethanolamine (Delta 9) (EC 3.6.3.1), encoded by ATP11A or ATP11C. PMID 25947375. Closed in the default model.
- 1-Oleoylglycerophosphoethanolamine (Delta 9) [extracellular] -> 1-Oleoylglycerophosphoethanolamine (Delta 9) [cytosol]. Transport of 1-Oleoylglycerophosphoethanolamine (Delta 9), Vescicular (EC 3.6.3.1), no gene assigned. PMID 10856719. Closed in the default model.
- ATP [cytosol] + H2O [cytosol] + 1-Palmitoylglycerophosphocholine [cytosol] -> ADP [cytosol] + H+ [cytosol] + Pi [cytosol] + 1-Palmitoylglycerophosphocholine [extracellular]. Transport of 1-Palmitoylglycerophosphocholine (EC 3.6.3.44, 3.6.3.1), encoded by ABCB4 or ATP8B1 or ATP8B2 or ABCA1 or ATP10A. PMID 9070263, 11355874, 25947375. Closed in the default model.
- 1-Palmitoylglycerophosphocholine [extracellular] -> 1-Palmitoylglycerophosphocholine [cytosol]. Transport of 1-Palmitoylglycerophosphocholine, Vescicular (EC 3.6.3.44, 3.6.3.1), no gene assigned. PMID 10856719. Closed in the default model.
- ATP [cytosol] + H2O [cytosol] + 1-Stearoylglycerophosphoethanolamine [cytosol] -> ADP [cytosol] + H+ [cytosol] + Pi [cytosol] + 1-Stearoylglycerophosphoethanolamine [extracellular]. Transport of 1-Stearoylglycerophosphoethanolamine (EC 3.6.3.1), encoded by ATP11A or ATP11C. PMID 25947375. Closed in the default model.
- 1-Stearoylglycerophosphoethanolamine [extracellular] -> 1-Stearoylglycerophosphoethanolamine [cytosol]. Transport of 1-Stearoylglycerophosphoethanolamine, Vescicular (EC 3.6.3.1), no gene assigned. PMID 10856719. Closed in the default model.
- Sm (D18:0/24:1), Sphingomyelin [cytosol] -> Sm (D18:0/24:1), Sphingomyelin [extracellular]. Transport of Sphingomyelin (D18:0/24:1), no gene assigned. Closed in the default model.
- Sm (D18:0/24:1), Sphingomyelin [extracellular] -> Sm (D18:0/24:1), Sphingomyelin [cytosol]. Transport of Sphingomyelin (D18:0/24:1) Vescicular Transport (EC 3.6.3.1), no gene assigned. PMID 11581500, 10856719. Closed in the default model.
- ATP [cytosol] + H2O [cytosol] + Sm (D18:0/24:1), Sphingomyelin [cytosol] -> ADP [cytosol] + H+ [cytosol] + Pi [cytosol] + Sm (D18:0/24:1), Sphingomyelin [extracellular]. Transport of Sphingomyelin (D18:0/24:1), Active Transport (EC 3.6.3.44), encoded by ABCB1 or ABCC1. Closed in the default model.
- Sm (D18:1/14:0), Sphingomyelin [cytosol] -> Sm (D18:1/14:0), Sphingomyelin [extracellular]. Transport of Sphingomyelin (D18:1/14:0), no gene assigned. Closed in the default model.
- Sm (D18:1/14:0), Sphingomyelin [extracellular] -> Sm (D18:1/14:0), Sphingomyelin [cytosol]. Transport of Sphingomyelin (D18:1/14:0), Vescicular Transport (EC 3.6.3.1), no gene assigned. PMID 11581500, 10856719. Closed in the default model.
- ATP [cytosol] + H2O [cytosol] + Sm (D18:1/14:0), Sphingomyelin [cytosol] -> ADP [cytosol] + H+ [cytosol] + Pi [cytosol] + Sm (D18:1/14:0), Sphingomyelin [extracellular]. Transport of Sphingomyelin (D18:1/14:0), Active Transport (EC 3.6.3.44), encoded by ABCB1 or ABCC1. Closed in the default model.
- Sm (D18:1/15:0), Sphingomyelin [cytosol] -> Sm (D18:1/15:0), Sphingomyelin [extracellular]. Transport of Sphingomyelin (D18:1/15:0), no gene assigned. Closed in the default model.
- Sm (D18:1/15:0), Sphingomyelin [extracellular] -> Sm (D18:1/15:0), Sphingomyelin [cytosol]. Transport of Sphingomyelin (D18:1/15:0), Vescicular Transport (EC 3.6.3.1), no gene assigned. PMID 11581500, 10856719. Closed in the default model.
- ATP [cytosol] + H2O [cytosol] + Sm (D18:1/15:0), Sphingomyelin [cytosol] -> ADP [cytosol] + H+ [cytosol] + Pi [cytosol] + Sm (D18:1/15:0), Sphingomyelin [extracellular]. Transport of Sphingomyelin (D18:1/15:0), Active Transport (EC 3.6.3.44), encoded by ABCB1 or ABCC1. Closed in the default model.
- Sm (D18:1/16:0), Sphingomyelin [cytosol] -> Sm (D18:1/16:0), Sphingomyelin [extracellular]. Transport of Sphingomyelin (D18:1/16:0), no gene assigned. Closed in the default model.
- Sm (D18:1/16:0), Sphingomyelin [extracellular] -> Sm (D18:1/16:0), Sphingomyelin [cytosol]. Transport of Sphingomyelin (D18:1/16:0), Vescicular Transport (EC 3.6.3.1), no gene assigned. PMID 11581500, 10856719. Closed in the default model.